One subsystem of Model Exported from COBRA Toolbox (emilpaulitz/PCM), a genome-scale metabolic model of an organism or community that the file does not name: 6 reactions and 1 gene.

1. L-arginine amidinohydrolase, EC 3.5.3.1
   H2O, water + L-Arginine + 0.00931979 prot_Q9ZPF5 => L-Ornithine + Urea  (chloroplast)
   Genes: At4g08870
   Rhea 20569, 20570; KEGG R00551; MetaNetX MNXR95945
   Note: Imported from aragem model, gpr from Uniprot

2. L-arginine amidinohydrolase (reversible), EC 3.5.3.1
   L-Ornithine + Urea + 0.00931979 prot_Q9ZPF5 => H2O, water + L-Arginine  (chloroplast)
   Genes: At4g08870
   Rhea 20569, 20570; KEGG R00551; MetaNetX MNXR95945
   Note: Imported from aragem model, gpr from Uniprot

3. (spontaneous) (reversible)
   H2O, water + H+, proton + (S)-1-pyrroline-5-carboxylate => L-glutamic  (chloroplast)
   Rhea 28234, 28235; KEGG R03314; MetaNetX MNXR153703

4. L-ornithine:2-oxo-acid aminotransferase (reversible), EC 2.6.1.13
   Glutamate + L-glutamic + 0.44695 prot_standard => alpha-Ketoglutarate, 2-Oxoglutarate + L-Ornithine + H+, proton  (chloroplast)
   Rhea 25160, 25161; KEGG R00667; MetaNetX MNXR102220
   Note: Evidence and GPR from Uniprot or BRENDA

5. L-ornithine:2-oxo-acid aminotransferase, EC 2.6.1.13
   alpha-Ketoglutarate, 2-Oxoglutarate + L-Ornithine + H+, proton + 0.44695 prot_standard => Glutamate + L-glutamic  (chloroplast)
   Rhea 25160, 25161; KEGG R00667; MetaNetX MNXR102220
   Note: Evidence and GPR from Uniprot or BRENDA

6. (spontaneous)
   L-glutamic => H2O, water + H+, proton + (S)-1-pyrroline-5-carboxylate  (chloroplast)
   Rhea 28234, 28235; KEGG R03314; MetaNetX MNXR153703

Subsystem: MetaCyc:L-arginine degradation VI (arginase 2 pathway)